2021361.5 (emmamglass/bacterialvaginosis_interactions): One carbon pool by folate
Organism: Bifidobacteriaceae bacterium NR017
14 reactions and 9 genes.
The model file names no subsystems; reactions are grouped by the subsystem or pathway that their identifiers have in BiGG, VMH, KEGG or MetaCyc, so a group may be only a fragment of its pathway.
The model names genes by KEGG entries, such as lpil:LIP_0154. These are probably homologs, not this organism's own genes.

reaction | equation | compartment | EC | gene rule | PMID
5-Formyltetrahydrofolate Cyclo-Ligase | 5-Formyltetrahydrofolate + ATP -> ADP + Phosphate + 5-10-Methenyltetrahydrofolate | cytosol | 6.3.3.2 | lpil:LIP_0154 | -
Methenyltetrahydrofolate Cyclohydrolase | H+ + 10-Formyltetrahydrofolate <-> 5-10-Methenyltetrahydrofolate + H2O | cytosol | 3.5.4.9 | gva:HMPREF0424_0600 | -
Methylenetetrahydrofolate Dehydrogenase (Nadp+) | NADPH + 5-10-Methenyltetrahydrofolate <-> NADP + 5-10-Methylenetetrahydrofolate | cytosol | 1.5.1.5 | gva:HMPREF0424_0600 | -
5-Methyltetrahydrofolate:Nad+ Oxidoreductase | NADH + H+ + 5-10-Methylenetetrahydrofolate <-> NAD + 5-Methyltetrahydrofolate | cytosol | 1.5.1.20 | gva:HMPREF0424_0933 | -
5,10-methylenetetrahydrofolate reductase (FADH)-(NADP) | NADPH + H+ + 5-10-Methylenetetrahydrofolate <-> NADP + 5-Methyltetrahydrofolate | cytosol | 1.5.1.20 | gva:HMPREF0424_0933 | -
N2-Formyl-N1-(5-phospho-D-ribosyl)glycinamide formyltransferase | 2 H+ + Tetrahydrofolate + N-Formyl-GAR <-> H2O + 5-10-Methenyltetrahydrofolate + GAR | cytosol | 2.1.2.2 | gva:HMPREF0424_1029 | -
10-Formyltetrahydrofolate:L-methionyl-tRNA N-formyltransferase | 10-Formyltetrahydrofolate + L-Methionyl-tRNA <-> Tetrahydrofolate + N-Formylmethionyl-tRNA + H+ | cytosol | 2.1.2.9 | gva:HMPREF0424_0899 or thep:DYI95_004580 or tmr:Tmar_0918 | -
5,6,7,8-Tetrahydrofolate:Nadp+ Oxidoreductase | Folate + 2 NADPH + 2 H+ <-> 2 NADP + Tetrahydrofolate | cytosol | 1.5.1.3 | gva:HMPREF0424_0405 | -
5,6,7,8-tetrahydrofolate:NADP+ oxidoreductase | NADP + Tetrahydrofolate <-> NADPH + H+ + Dihydrofolate | cytosol | 1.5.1.3 | gva:HMPREF0424_0405 | -
Dihydrofolate:NAD+ oxidoreductase | NAD + Dihydrofolate <-> NADH + H+ + Folate | cytosol | 1.5.1.3 | gva:HMPREF0424_0405 | -
5,6,7,8-Tetrahydrofolate:NAD+ oxidoreductase | 2 NAD + Tetrahydrofolate <-> 2 NADH + 2 H+ + Folate | cytosol | 1.5.1.3 | gva:HMPREF0424_0405 | -
Dihydrofolate:NADP+ oxidoreductase | NADP + Dihydrofolate <-> NADPH + H+ + Folate | cytosol | 1.5.1.3 | gva:HMPREF0424_0405 | -
5,6,7,8-Tetrahydrofolate:NAD+ oxidoreductase | NADH + H+ + Dihydrofolate <-> NAD + Tetrahydrofolate | cytosol | 1.5.1.3 | gva:HMPREF0424_0405 | -
Formate--Tetrahydrofolate Ligase | ATP + Formate + Tetrahydrofolate <-> ADP + Phosphate + 10-Formyltetrahydrofolate | cytosol | 6.3.4.3 | gva:HMPREF0424_1261 | -

Genes: gva:HMPREF0424_0899, thep:DYI95_004580, tmr:Tmar_0918, gva:HMPREF0424_0600, gva:HMPREF0424_0405, lpil:LIP_0154, gva:HMPREF0424_1261, gva:HMPREF0424_0933, gva:HMPREF0424_1029